AGORA2 Staphylococcus epidermidis NIH05005, a genome-scale metabolic model of Staphylococcus epidermidis NIH05005: subsystems with one or two reactions

Polycyclic aromatic hydrocarbon degradation
- 1-Hydroxy-2-naphthoate + 2 H+ + NADH + O2 => 1,2-Naphthalenediol + CO2 + H2O + NAD+ in the cytosol. Salicylate hydroxylase (EC 1.14.13.1), encoded by HMPREF9974_RS05060.
- H+ + NADH + O2 + Salicylic acid, o-Hydroxybenzoic acid => Catechol + CO2 + H2O + NAD+ in the cytosol. salicylate,NADH:oxygen oxidoreductase (1-hydroxylating, decarboxylating) (EC 1.14.13.1), encoded by HMPREF9974_RS05060.

Benzoate degradation
- 2-Hydroxymuconate <=> 4-Oxalocrotonate in the cytosol. 4-oxalocrotonate tautomerase (EC 5.3.2.6), encoded by HMPREF9974_RS09590.
- 2-Carboxy-2,5-dihydro-5-oxofuran-2-acetate + H+ => 5-Oxo-4,5-dihydrofuran-2-acetate + CO2 in the cytosol. 4-carboxymuconolactone decarboxylase (EC 4.1.1.44), encoded by WP_002503978.1.

Zeatin biosynthesis
- ATP + Dimethylallyl diphosphate + H+ <=> Isopentenyladenosine-5-triphosphate + Diphosphate in the cytosol. 2-Isopentenyl-diphosphate:ATP delta2-isopentenyltransferase, encoded by WP_002457105.1 or HMPREF9974_RS01340.
- ADP + Dimethylallyl diphosphate + H+ <=> Isopnetenyladenosine-5-diphosphate + Diphosphate in the cytosol. 2-Isopentenyl-diphosphate:ADP delta2-isopentenyltransferase, encoded by HMPREF9974_RS01340 or WP_002457105.1.

D-Arginine and D-ornithine metabolism
- 2-Oxocarboxylate + D-arginine <=> 5-Guanidino-2-oxopentanoate + D-Amino acid + H+ in the cytosol. D-Arginine:2-oxoglutarate aminotransferase, encoded by dat [WP_001830829.1].
- 2-Oxocarboxylate + D-ornithinium(1+) <=> 5-amino-2-oxopentanoic acid + D-Amino acid + H+ in the cytosol. D-Ornithine:2-oxoglutarate aminotransferase, encoded by dat [WP_001830829.1].

Toluene degradation
- (Hydroxymethylphenyl)succinyl-CoA + NAD+ <=> Benzoylsuccinyl-CoA + H+ + NADH in the cytosol. (3S)-3-Hydroxyacyl-CoA:NAD+ oxidoreductase, encoded by HMPREF9974_RS05830 or EQW00_RS03020 [WP_002438397.1] or HMPREF9974_RS02395.
- 4-Methylmuconolactone <=> 3-Methylmuconolactone in the cytosol. 4-Carboxymethyl-4-methylbut-2-en-1,4-olide methylmutase, encoded by WP_001831735.1.

Aminobenzoate degradation
- 4-nitrophenyl phosphate(2-) + H2O => H+ + phosphate + 4-Hydroxynitrobenzene, p-Nitrophenol in the cytosol. 4-Nitrophenyl phosphate phosphohydrolase (EC 3.1.3.1, 3.1.3.2, 3.1.3.41), encoded by WP_002437984.1 or HMPREF9974_RS06415 or WP_002487895.1.
- Benzamide + H2O => benzoate + Ammonium in the cytosol. Acylamide aminohydrolase (EC 3.5.1.4), encoded by HMPREF9974_RS03640.

Methane metabolism
- formaldehyde + D-ribulose 5-phosphate(2-) <=> D-arabino-6-Phospho-hex-3-ulose in the cytosol. D-arabino-3-Hexulose 6-phosphate formaldehyde-lyase (EC 4.1.2.43), encoded by HMPREF9974_RS11120.
- D-arabino-6-Phospho-hex-3-ulose <=> D-Fructose 6-phosphate in the cytosol. 6-phospho-3-hexuloisomerase (EC 5.3.1.27), encoded by HMPREF9974_RS11125.

Plant polysaccharide degradation
- Apigenin 7-O-beta-D-glucoside + UDP-apiose <=> Apigenin 7-O-[beta-D-apiosyl-(1->2)-beta-D-glucoside] + H+ + UDP in the cytosol. UDP-apiose:apigenin 7-O-beta-D-glucoside 2-O-beta-D-apiofuranosyltransferase, encoded by HMPREF9974_RS08360.
- H2O + Sucrose => D-Fructose + D-glucose in the cytosol. sucrose hydrolyzing enzyme (EC 3.2.1.26), encoded by EQW00_RS06725 [WP_002456500.1].

N-glycan degradation
- CMP-N-acetyl-beta-neuraminate(2-) + alpha-N-acetylneuraminosyl-(2->3)-beta-D-galactosyl-(1->4)-beta-D-glucosylceramide(1-) <=> CMP + GD3 + H+ in the cytosol. CMP-N-acetylneuraminate:alpha-N-acetylneuraminyl-2,3-beta-D-galactoside alpha-2,8-N-acetylneuraminyltransferase, encoded by HMPREF9974_RS08940.
- alpha-N-Acetylneuraminyl-2,3-beta-D-galactosyl-R + CMP-N-acetyl-beta-neuraminate(2-) <=> alpha-N-Acetylneuraminyl-2,8-alpha-N-acetylneuraminyl-2,3-beta-D- galactosyl-R + CMP + H+ in the cytosol. CMP-N-acetylneuraminate:alpha-N-acetylneuraminyl-2,3-beta-D-galactoside alpha-2,8-N-acetylneuraminyltransferase, encoded by HMPREF9974_RS08940.

Indole alkaloid biosynthesis
- 17-O-Acetylnorajmaline + NADP+ <=> 1,2-Dihydrovomilenine + 2 H+ + NADPH in the cytosol. 17-O-acetylnorajmaline:NADP+ oxidoreductase, encoded by WP_002438010.1.

Atrazine degradation
- Biuret + H2O <=> Allophanate + Ammonium in the cytosol. biuret amidohydrolase, encoded by HMPREF9974_RS07340 or def [WP_001831696.1] or HMPREF9974_RS10040.
- Biuret + H2O + H+ <=> CO2 + Ammonium + Urea in the cytosol. Biuret amidohydrolase, encoded by HMPREF9974_RS07340 or def [WP_001831696.1] or HMPREF9974_RS10040.

C5-branched dibasic acid metabolism
- (3S)-Citryl-CoA <=> Acetyl-CoA + H+ + Oxaloacetate in the cytosol. (3S)-citryl-CoA oxaloacetate-lyase (acetyl-CoA-forming), encoded by WP_002468855.1 or HMPREF9974_RS10465.
- 2-Oxobutanoate + CO2 <=> H+ + Methyloxaloacetate in the cytosol. methyloxaloacetate carboxy-lyase (2-oxobutanoate-forming), encoded by HMPREF9974_RS11220 or mvaD [WP_001832151.1].

Oxidative phosphorylation
- 4 H+ [cytosol] + 0.5 O2 [cytosol] + Ubiquinol-8 [cytosol] => H2O [cytosol] + 4 H+ [extracellular space] + Ubiquinone-8 [cytosol]. Cytochrome Cbb3 oxidase (Ubiquinol) (EC 1.10.3.10), encoded by 979220.3.318_10.peg or 979220.3.319_9.peg or 979220.3.320_11.peg or 979220.3.321_12.peg.
- H2O + Diphosphate => H+ + 2 phosphate in the cytosol. Inorganic Diphosphatase (EC 3.6.1.1), encoded by HMPREF9974_RS03745 or EQW00_RS04710 [WP_001830428.1].

Steroid metabolism
- 25(S)-trihydroxycoprostanoyl-CoA + NAD+ <=> 3a,7a-Dihydroxy-5b-24-oxocholestanoyl-CoA + H+ + NADH in the cytosol. 3alpha,7alpha,24-trihydroxy-5beta-cholestanoyl-CoA oxidoreductase (NAD), encoded by EQW00_RS03020 [WP_002438397.1] or HMPREF9974_RS02395 or HMPREF9974_RS05830.

Nicotine degradation
- 2,3-Dimethylmalate <=> Propionate + Pyruvate in the cytosol. 2,3-Dimethylmalate pyruvate-lyase, encoded by menB [WP_001831706.1].

tRNA Charging
- L-Glutamyl-tRNA(Glu) + H+ + NADPH => L-Glutamate 1-semialdehyde + NADP+ + tRNA (Glu) in the cytosol. glutamyl-tRNA reductase (EC 1.2.1.70), encoded by HMPREF9974_RS08240 or WP_002456468.1.
- ATP + L-glutamate + tRNA (Glu) => AMP + L-Glutamyl-tRNA(Glu) + Diphosphate in the cytosol. Glutamyl-tRNA synthetase (EC 6.1.1.17), encoded by HMPREF9974_RS09630.

Geraniol degradation
- H2O + NAD+ + trans-Citral <=> Geranic acid + 2 H+ + NADH in the cytosol. geranial:NAD+ oxidoreductase, encoded by EQW00_RS07295 [WP_001831123.1] or HMPREF9974_RS09445.
- 3-Hydroxy-5-methylhex-4-enoyl-CoA + NAD+ <=> 5-Methyl-3-oxo-4-hexenoyl-CoA + H+ + NADH in the cytosol. 3-hydroxy-5-methylhex-4-enoyl-CoA:NAD+ oxidoreductase, encoded by HMPREF9974_RS05830 or HMPREF9974_RS02395 or EQW00_RS03020 [WP_002438397.1].

Arachidonic acid metabolism
- 5(S)-HPETE(1-) + 2 Reduced glutathione => 5(S)-HETE + Oxidized glutathione + H2O in the cytosol. Glutathione Peroxidase (EC 1.11.1.9), encoded by EQW00_RS07720 [WP_002456556.1] or WP_002438004.1.

Bile acid synthesis
- H+ + NADPH + O2 + (24S)-24-hydroxycholesterol => H2O + NADP+ + (24S)-7alpha,24-dihydroxycholesterol in the cytosol. 24-Hydroxycholesterol 7Alpha-Hydroxylase (EC 1.14.13.99), encoded by HMPREF9974_RS09785.
- NAD+ + 5beta-cholestane-3alpha,7alpha,26-triol <=> H+ + NADH + 3alpha,7alpha-dihydroxy-5beta-cholestan-26-al in the cytosol. Alcohol Dehydrogenase Bile Acid Biosynthesis, encoded by WP_000857159.1 or HMPREF9974_RS00190 or HMPREF9974_RS11285 or HMPREF9974_RS10525 or WP_002484496.1.

Ubiquinone synthesis
- Protein C-Terminal S-Farnesyl-L-Cysteine + S-Adenosyl-L-methionine => Protein C-Terminal S-Farnesyl-L-Cysteine Methyl Ester + S-Adenosyl-L-homocysteine + H+ in the cytosol. S-Adenosyl-L-Methionine:Protein-C-Terminal-S-Farnesyl-L-Cysteine O-Methyltransferase (EC 2.1.1.100), encoded by EQW00_RS06195 [WP_001830827.1].

Biosynthesis of siderophore group nonribosomal peptides
- H2O + Isochorismate => 2,3-Dihydro-2,3-dihydroxybenzoate + Pyruvate in the cytosol. isochorismatase (EC 3.3.2.1), encoded by WP_001830406.1.

Lipopolysaccharide biosynthesis
- CTP + 3-Deoxy-D-manno-2-octulosonate => CMP-3-deoxy-D-manno-octulosonate + Diphosphate in the cytosol. 3-deoxy-manno-octulosonate cytidylyltransferase (EC 2.7.7.38), encoded by EQW00_RS07940 [WP_001829499.1] or HMPREF9974_RS07565.

Taurine and hypotaurine metabolism
- L-cysteate(1-) + H+ => CO2 + Taurine in the cytosol. 3-Sulfoalanine Carboxy-Lyase (EC 4.1.1.15, 4.1.1.29), encoded by HMPREF9974_RS01175.
- L-arginine + Taurine <=> Ornithine + Taurocyamine in the cytosol. L-arginine:taurine amidinotransferase, encoded by WP_002484454.1 or HMPREF9974_RS03195.

Histone phosphorylation
- Protein serine <=> [Protein]-D-serine in the cytosol. [Protein]-L-serine epimerase, encoded by racE [WP_001830094.1] or HMPREF9974_RS07105.
- ATP + Protein histidine => ADP + H+ + Protein N-pros-phosphohistidine in the cytosol. ATP:protein-L-histidine N(pi)-phosphotransferase, encoded by EQW00_RS05755 [WP_001830869.1] or HMPREF9974_RS03485.

Limonene and pinene degradation
- cis-2-Methyl-5-isopropylhexa-2,5-dienal + H2O + NAD+ <=> cis-2-Methyl-5-isopropylhexa-2,5-dienoic acid + 2 H+ + NADH in the cytosol. cis-2-Methyl-5-isopropylhexa-2,5-dienal dehydrogenase, encoded by HMPREF9974_RS09445 or EQW00_RS07295 [WP_001831123.1].
- H2O + NAD+ + trans-2-Methyl-5-isopropylhexa-2,5-dienal <=> 2 H+ + NADH + trans-2-Methyl-5-isopropylhexa-2,5-dienoic acid in the cytosol. trans-2-Methyl-5-isopropylhexa-2,5-dienal dehydrogenase, encoded by HMPREF9974_RS09445 or EQW00_RS07295 [WP_001831123.1].

Primary amine metabolism
- H2O + N-Methyl-2-oxoglutaramate <=> 2-Oxoglutarate + methylammonium in the cytosol. N-Methyl-2-oxoglutaramate methylamidohydrolase, encoded by EQW00_RS04045 [WP_002440552.1].

Nitrogen metabolism
- NADH + 2 Nitric oxide + 2 O2 => H+ + NAD+ + 2 Nitrate in the cytosol. nitric oxide dioxygenase (EC 1.14.12.17), encoded by 979220.3.30_88.peg.
- NADPH + 2 Nitric oxide + 2 O2 => H+ + NADP+ + 2 Nitrate in the cytosol. nitric oxide dioxygenase (EC 1.14.12.17), encoded by 979220.3.30_88.peg.

Cyanoamino acid metabolism
- (Z)-Phenylacetaldehyde oxime <=> Benzyl cyanide + H2O in the cytosol. (Z)-phenylacetaldehyde-oxime hydro-lyase, encoded by EQW00_RS07270 [WP_001831203.1] or EQW00_RS03815 [WP_001829764.1] or HMPREF9974_RS03065 or alr [WP_002457107.1].

Lipoate metabolism
- ATP + Lipoate <=> lipoyl-AMP(1-) + Diphosphate in the cytosol. RE1944 (EC 2.3.1.65), encoded by HMPREF9974_RS10915.

Isoquinoline alkaloid biosynthesis
- 1,2-Dehydroreticulinium + NADPH <=> NADP+ + (R)-Reticuline in the cytosol. (R)-reticuline:NADP+ oxidoreductase, encoded by WP_002470347.1.
- S-Adenosyl-L-methionine + Phospholipid olefinic fatty acid <=> S-Adenosyl-L-homocysteine + H+ + Phospholipid methylene fatty acid in the cytosol. S-Adenosyl-L-methionine:unsaturated-phospholipid methyltransferase, encoded by EQW00_RS06880 [WP_001831089.1] or HMPREF9974_RS09135.

Others
- ATP + Dephospho-CoA + H+ <=> Adenine + 2-(5-triphosphoribosyl)-3-dephospho-CoA in the cytosol. triphosphoribosyl-dephospho-CoA synthase, encoded by HMPREF9974_RS07260 or HMPREF9974_RS02890 or upp [WP_001829916.1].
- H2O + Peptide-L-methionine + Oxidized thioredoxin <=> Peptide-L-methionine (R)-S-oxide + Reduced thioredoxin in the cytosol. Peptide-methionine thioredoxin-disulfide S-oxidoreductase, encoded by HMPREF9974_RS09295.